Starch and sucrose metabolism in an organism or community that the file does not name
Subsystem of SRR9220113.asm1 (Gibbons-Lab/2021_microbiome_course_data), a genome-scale metabolic model of an organism or community that the file does not name. It holds 14 reactions and 14 genes.
The model file names no subsystems; reactions are grouped by the subsystem or pathway that their identifiers have in BiGG, VMH, KEGG or MetaCyc, so a group may be only a fragment of its pathway.

1. 6PHBG_2
   Cellobiose 6 phosphate C12H21O14P + H2O -> D-Glucose 6-phosphate + D-Glucose + 2 H+  (cytosol)
   Genes: k141_37_42 or k141_81_56

2. Beta-fructofuranosidase (FFSD1r)
   H2O + Alpha,alpha'-Trehalose 6-phosphate <-> D-Fructose + D-Glucose 6-phosphate  (cytosol)
   Genes: k141_186_21
   MetaNetX MNXR99591

3. Maltose 6  phosphate glucosidase (MAL6PG), EC 3.2.1.122
   H2O + Maltose 6'-phosphate <-> D-Glucose 6-phosphate + D-Glucose  (cytosol)
   Genes: k141_186_21 or k141_81_56
   Rhea 20421, 20422; KEGG R00838, R06115; MetaNetX MNXR101336

4. Beta-glucosidase (BGLA), EC 3.2.1.21, 3.2.1.74
   Cellobiose + H2O <-> 2 D-Glucose  (cytosol)
   Genes: k141_139_24 or k141_69_17
   KEGG R00306, R06104; MetaNetX MNXR96241

5. Glycogen synthase  ADPGlc   4 units (GLCS3_1)
   4 ADPglucose -> 4 ADP + Glycogen 4 units linear glucan + 4 H+  (cytosol)
   Genes: k141_91_88

6. 1 4 alpha glucan branching enzyme  glyg4n   bglyg4n (GLBRAN3)
   Glycogen 4 units linear glucan -> Branching glycogen 4 units  (cytosol)
   Genes: k141_91_91

7. Glycogen phosphorylase  4 units (GLCP4)
   Branching glycogen 4 units + 4 Phosphate -> 4 D-Glucose 1-phosphate  (cytosol)
   Genes: k141_91_87

8. Glycogen debranching enzyme  bglyg4n   glyg4n (GLDBRAN3)
   Branching glycogen 4 units -> Glycogen 4 units linear glucan  (cytosol)
   Genes: k141_91_90

9. Glycogen phosphorylase  4 units (GLCP3)
   Glycogen 4 units linear glucan + 4 Phosphate -> 4 D-Glucose 1-phosphate  (cytosol)
   Genes: k141_91_87

10. Isoamylase (ISOAML)
   Branching glycogen 4 units + H2O -> Maltotetraose  (cytosol)
   Genes: k141_91_90

11. Alpha glucosidase (MALT), EC 3.2.1.20
   H2O + Maltose -> 2 D-Glucose  (cytosol)
   Genes: k141_252_12 or k141_281_34
   KEGG R00028; MetaNetX MNXR101350

12. Maltose phosphorylase (MPL), EC 2.4.1.8
   Maltose + Phosphate -> Beta D Glucose 1 phosphate + D-Glucose  (cytosol)
   Genes: k141_301_62
   Rhea 21116, 21117; KEGG R01555, R06040; MetaNetX MNXR101717

13. PGMT_2
   Beta D Glucose 1 phosphate -> D-Glucose 6-phosphate  (cytosol)
   Genes: k141_301_63

14. MNXR86162 (PEPA)
   Maltose + Phosphate -> H2O + Maltose 6'-phosphate  (cytosol)
   Genes: k141_158_39

Genes: k141_37_42, k141_81_56, k141_139_24, k141_69_17, k141_186_21, k141_91_91, k141_91_87, k141_91_88, k141_91_90, k141_252_12, k141_281_34, k141_301_62, k141_158_39, k141_301_63